One subsystem of Arnold2014_WT_Cntl_Loopless_tpt1 (HAHerrmann/FluxSamplingCol0Fum2), a genome-scale metabolic model of Arabidopsis thaliana: 123 reactions.

reaction | equation | compartment | EC | gene rule | PMID
SO4 diffusion | Sulfate [cytosol] <-> Sulfate [chloroplast] | several | - | - | -
NO2 transporter | Nitrite [cytosol] -> Nitrite [chloroplast] | several | - | - | -
Nucleotide transporter | ADP [chloroplast] + ATP [cytosol] + Orthophosphate [chloroplast] -> Orthophosphate [cytosol] + ATP [chloroplast] + ADP [cytosol] | several | - | - | -
ADP/ATP carrier | ATP [mitochondrion] + Orthophosphate [cytosol] + ADP [cytosol] -> ATP [cytosol] + ADP [mitochondrion] + Orthophosphate [mitochondrion] | several | - | - | -
Brittle1 protein transporter | Adenosine 5-phosphate [chloroplast] -> Adenosine 5-phosphate [cytosol] | several | - | - | -
NAD transporter | NAD+ [cytosol] + Adenosine 5-phosphate [chloroplast] <-> Adenosine 5-phosphate [cytosol] + NAD+ [chloroplast] | several | - | - | -
Brittle1 protein transporter | ADP [chloroplast] -> ADP [cytosol] | several | - | - | - Closed in the default model.
Brittle1 protein transporter | ATP [chloroplast] -> ATP [cytosol] | several | - | - | - Closed in the default model.
NAD transporter | ADP [chloroplast] + NAD+ [cytosol] <-> NAD+ [chloroplast] + ADP [cytosol] | several | - | - | -
TP/Pi translocator | Glyceraldehyde 3-phosphate [chloroplast] + Orthophosphate [cytosol] -> Orthophosphate [chloroplast] + Glyceraldehyde 3-phosphate [cytosol] | several | - | - | -
TP/Pi translocator | Orthophosphate [cytosol] + Dihydroxyacetone phosphate [chloroplast] -> Dihydroxyacetone phosphate [cytosol] + Orthophosphate [chloroplast] | several | - | - | - Closed in the default model.
PEP/Pi translocator | Phosphoenolpyruvate [cytosol] + Orthophosphate [chloroplast] -> Phosphoenolpyruvate [chloroplast] + Orthophosphate [cytosol] | several | - | - | - Closed in the default model.
GCA/GCEA shuffle | Glycolate [chloroplast] -> Glycolate [cytosol] | several | - | - | -
GCA diffusion | Glycolate [cytosol] <-> Glycolate [peroxisome] | several | - | - | -
GCA/GCEA shuffle | Glycerate [cytosol] -> Glycerate [chloroplast] | several | - | - | -
G6P exporter | Glucose 6-phosphate [cytosol] + Orthophosphate [chloroplast] -> Glucose 6-phosphate [chloroplast] + Orthophosphate [cytosol] | several | - | - | - Closed in the default model.
Glc transporter | Glucose [chloroplast] -> Glucose [cytosol] | several | - | - | - Closed in the default model.
Mas exporter | Maltose [chloroplast] -> Maltose [cytosol] | several | - | - | - Closed in the default model.
Polyol transporter 5 | Ribose [cytosol] -> Ribose [chloroplast] | several | - | - | -
Dicarboxylate carrier | Succinate [cytosol] + Orthophosphate [mitochondrion] -> Orthophosphate [cytosol] + Succinate [mitochondrion] | several | - | - | - Closed in the default model.
Di-/ri-carboxylate carrier | Citrate [mitochondrion] + Succinate [cytosol] <-> Succinate [mitochondrion] + Citrate [cytosol] | several | - | - | -
Di-/ri-carboxylate carrier | Citrate [mitochondrion] + Oxaloacetate [cytosol] <-> Oxaloacetate [mitochondrion] + Citrate [cytosol] | several | - | - | -
Di-/ri-carboxylate carrier | Isocitrate [mitochondrion] + Oxaloacetate [cytosol] <-> Oxaloacetate [mitochondrion] + Isocitrate [cytosol] | several | - | - | -
Di-/ri-carboxylate carrier | cis-Aconitate [mitochondrion] + Oxaloacetate [cytosol] <-> Oxaloacetate [mitochondrion] + cis-Aconitate [cytosol] | several | - | - | -
Di-/ri-carboxylate carrier | Malate [cytosol] + cis-Aconitate [mitochondrion] <-> Malate [mitochondrion] + cis-Aconitate [cytosol] | several | - | - | -
Di-/ri-carboxylate carrier | Isocitrate [mitochondrion] + alpha-Ketoglutarate, 2-Oxoglutarate [cytosol] <-> alpha-Ketoglutarate, 2-Oxoglutarate [mitochondrion] + Isocitrate [cytosol] | several | - | - | -
Di-/ri-carboxylate carrier | Citrate [mitochondrion] + alpha-Ketoglutarate, 2-Oxoglutarate [cytosol] -> alpha-Ketoglutarate, 2-Oxoglutarate [mitochondrion] + Citrate [cytosol] | several | - | - | - Closed in the default model.
Di-/ri-carboxylate carrier | cis-Aconitate [mitochondrion] + alpha-Ketoglutarate, 2-Oxoglutarate [cytosol] -> alpha-Ketoglutarate, 2-Oxoglutarate [mitochondrion] + cis-Aconitate [cytosol] | several | - | - | - Closed in the default model.
Di-/ri-carboxylate carrier | Isocitrate [mitochondrion] + Succinate [cytosol] -> Isocitrate [cytosol] + Succinate [mitochondrion] | several | - | - | - Closed in the default model.
Di-/ri-carboxylate carrier | Succinate [cytosol] + cis-Aconitate [mitochondrion] -> Succinate [mitochondrion] + cis-Aconitate [cytosol] | several | - | - | - Closed in the default model.
SCA/Fum carrier | Succinate [cytosol] + Fumarate [mitochondrion] -> Succinate [mitochondrion] + Fumarate [cytosol] | several | - | - | -
B0,+-type amino acid transporter 1 | GABA, 4-Aminobutyrate [cytosol] -> GABA, 4-Aminobutyrate [mitochondrion] | several | - | - | - Closed in the default model.
Pro uniporter | Proline [cytosol] -> Proline [mitochondrion] | several | - | - | -
P5C exporter | 1-Pyrroline-5-carboxylate [chloroplast] -> 1-Pyrroline-5-carboxylate [cytosol] | several | - | - | -
P5C exporter | 1-Pyrroline-5-carboxylate [mitochondrion] -> 1-Pyrroline-5-carboxylate [cytosol] | several | - | - | -
Fum exporter | Fumarate [chloroplast] -> Fumarate [cytosol] | several | - | - | -
H-Cys exporter | Homocysteine [chloroplast] -> Homocysteine [cytosol] | several | - | - | -
orO exporter | Orotate [mitochondrion] -> Orotate [cytosol] | several | - | - | - Closed in the default model.
DHO shuffle | Dihydroorotate [chloroplast] -> Dihydroorotate [cytosol] | several | - | - | - Closed in the default model.
DHO shuffle | Dihydroorotate [cytosol] -> Dihydroorotate [mitochondrion] | several | - | - | - Closed in the default model.
O2 diffusion | O2, oxygen [cytosol] <-> O2, oxygen [chloroplast] | several | - | - | -
O2 diffusion | O2, oxygen [cytosol] <-> O2, oxygen [mitochondrion] | several | - | - | -
O2 diffusion | O2, oxygen [cytosol] <-> O2, oxygen [peroxisome] | several | - | - | -
CO2 diffusion | CO2, carbon dioxide [cytosol] <-> CO2, carbon dioxide [chloroplast] | several | - | - | -
CO2 diffusion | CO2, carbon dioxide [cytosol] <-> CO2, carbon dioxide [mitochondrion] | several | - | - | -
H2O diffusion | H2O, water [cytosol] <-> H2O, water [chloroplast] | several | - | - | -
H2O diffusion | H2O, water [cytosol] <-> H2O, water [mitochondrion] | several | - | - | -
H2O diffusion | H2O, water [cytosol] <-> H2O, water [peroxisome] | several | - | - | -
Proton diffusion | H+, proton [cytosol] -> H+, proton [peroxisome] | several | - | - | - Closed in the default model.
NH4 diffusion | Ammonia [cytosol] <-> Ammonia [chloroplast] | several | - | - | -
NH4 diffusion | Ammonia [cytosol] <-> Ammonia [mitochondrion] | several | - | - | -
H2S diffusion | Hydrogen sulfide [cytosol] <-> Hydrogen sulfide [chloroplast] | several | - | - | -
H2S diffusion | Hydrogen sulfide [cytosol] -> Hydrogen sulfide [mitochondrion] | several | - | - | - Closed in the default model.
AC diffusion | Acetate [cytosol] <-> Acetate [chloroplast] | several | - | - | -
AC diffusion | Acetate [cytosol] -> Acetate [mitochondrion] | several | - | - | - Closed in the default model.
Pyr diffusion | Pyruvate [cytosol] <-> Pyruvate [chloroplast] | several | - | - | -
Pyr diffusion | Pyruvate [cytosol] <-> Pyruvate [mitochondrion] | several | - | - | -
Pyr diffusion | Pyruvate [cytosol] <-> Pyruvate [peroxisome] | several | - | - | -
GCEA diffusion | Glycerate [cytosol] <-> Glycerate [peroxisome] | several | - | - | -
OAA diffusion | Oxaloacetate [cytosol] <-> Oxaloacetate [peroxisome] | several | - | - | -
KG diffusion | alpha-Ketoglutarate, 2-Oxoglutarate [cytosol] -> alpha-Ketoglutarate, 2-Oxoglutarate [peroxisome] | several | - | - | - Closed in the default model.
Asn diffusion | Asparagine [cytosol] -> H+, proton [peroxisome] + Asparagine [peroxisome] | several | - | - | - Closed in the default model.
Asp diffusion | Aspartate [cytosol] -> Aspartate [peroxisome] | several | - | - | - Closed in the default model.
Cys diffusion | Cysteine [cytosol] -> Cysteine [peroxisome] | several | - | - | - Closed in the default model.
Gln diffusion | Glutamine [cytosol] -> Glutamine [peroxisome] + H+, proton [peroxisome] | several | - | - | - Closed in the default model.
Gly diffusion | Glycine [cytosol] <-> Glycine [peroxisome] | several | - | - | -
Met diffusion | Methionine [cytosol] -> Methionine [peroxisome] | several | - | - | - Closed in the default model.
Pro diffusion | Proline [cytosol] -> Proline [peroxisome] | several | - | - | - Closed in the default model.
Ala exporter | Alanine [chloroplast] -> Alanine [cytosol] | several | - | - | -
B0,+-type amino acid transporter 1 | Alanine [cytosol] <-> Alanine [mitochondrion] | several | - | - | -
Ala diffusion | Alanine [cytosol] <-> Alanine [peroxisome] | several | - | - | -
Arg exporter | Arginine [chloroplast] -> Arginine [cytosol] | several | - | - | - Closed in the default model.
B0,+-type amino acid transporter 1 | Arginine [cytosol] <-> Arginine [mitochondrion] | several | - | - | -
Basic amino acid carriers | Histidine [mitochondrion] + Arginine [cytosol] -> Arginine [mitochondrion] + Histidine [cytosol] | several | - | - | - Closed in the default model.
His diffusion | Histidine [cytosol] -> Histidine [peroxisome] | several | - | - | - Closed in the default model.
His importer | Histidine [cytosol] -> Histidine [mitochondrion] | several | - | - | - Closed in the default model.
Basic amino acid carriers | Lysine [mitochondrion] + Arginine [cytosol] -> Lysine [cytosol] + Arginine [mitochondrion] | several | - | - | - Closed in the default model.
B0,+-type amino acid transporter 1 | Lysine [cytosol] -> Lysine [mitochondrion] | several | - | - | - Closed in the default model.
Lys diffusion | Lysine [cytosol] -> Lysine [peroxisome] | several | - | - | - Closed in the default model.
Arg diffusion | Arginine [cytosol] -> Arginine [peroxisome] | several | - | - | - Closed in the default model.
Asn importer | Asparagine [cytosol] -> H+, proton [chloroplast] + Asparagine [chloroplast] | several | - | - | - Closed in the default model.
PRPP exporter | H+, proton [chloroplast] + 5-Phosphoribosyl 1-pyrophosphate [chloroplast] -> 5-Phosphoribosyl 1-pyrophosphate [cytosol] | several | - | - | -
Asn importer | Asparagine [cytosol] -> Asparagine [mitochondrion] | several | - | - | - Closed in the default model.
His exporter | Histidine [chloroplast] -> Histidine [cytosol] | several | - | - | - Closed in the default model.
Ile exporter | Isoleucine [chloroplast] -> Isoleucine [cytosol] | several | - | - | - Closed in the default model.
Ile diffusion | Isoleucine [cytosol] -> Isoleucine [peroxisome] | several | - | - | - Closed in the default model.
Ile importer | Isoleucine [cytosol] -> Isoleucine [mitochondrion] | several | - | - | - Closed in the default model.
Leu exporter | Leucine [chloroplast] -> Leucine [cytosol] | several | - | - | - Closed in the default model.
Leu diffusion | Leucine [cytosol] -> Leucine [peroxisome] | several | - | - | - Closed in the default model.
Leu importer | Leucine [cytosol] -> Leucine [mitochondrion] | several | - | - | - Closed in the default model.
Lys exporter | Lysine [chloroplast] -> Lysine [cytosol] | several | - | - | - Closed in the default model.
Met importer | Methionine [cytosol] -> Methionine [chloroplast] | several | - | - | -
Met importer | Methionine [cytosol] -> Methionine [mitochondrion] | several | - | - | - Closed in the default model.
Phe exporter | Phenylalanine [chloroplast] -> Phenylalanine [cytosol] | several | - | - | - Closed in the default model.
Phe diffusion | Phenylalanine [cytosol] -> Phenylalanine [peroxisome] | several | - | - | - Closed in the default model.
Phe importer | Phenylalanine [cytosol] -> Phenylalanine [mitochondrion] | several | - | - | - Closed in the default model.
Pro importer | Proline [cytosol] -> Proline [chloroplast] | several | - | - | - Closed in the default model.
Ser exporter | Serine [chloroplast] -> Serine [cytosol] | several | - | - | -
Ser diffusion | Serine [cytosol] <-> Serine [peroxisome] | several | - | - | -
Ser importer | Serine [cytosol] -> Serine [mitochondrion] | several | - | - | - Closed in the default model.
Gly/Ser shuffle | Serine [mitochondrion] + Glycine [cytosol] -> Serine [cytosol] + Glycine [mitochondrion] | several | - | - | - Closed in the default model.
Thr exporter | Threonine [chloroplast] -> Threonine [cytosol] | several | - | - | -
Thr diffusion | Threonine [cytosol] -> Threonine [peroxisome] | several | - | - | - Closed in the default model.
Thr importer | Threonine [cytosol] -> Threonine [mitochondrion] | several | - | - | - Closed in the default model.
Trp exporter | Tryptophan [chloroplast] -> Tryptophan [cytosol] | several | - | - | - Closed in the default model.
Trp diffusion | Tryptophan [cytosol] -> Tryptophan [peroxisome] | several | - | - | - Closed in the default model.
Trp importer | Tryptophan [cytosol] -> Tryptophan [mitochondrion] | several | - | - | - Closed in the default model.
Tyr exporter | Tyrosine [chloroplast] -> Tyrosine [cytosol] | several | - | - | - Closed in the default model.
Tyr diffusion | Tyrosine [cytosol] -> Tyrosine [peroxisome] | several | - | - | - Closed in the default model.
Tyr importer | Tyrosine [cytosol] -> Tyrosine [mitochondrion] | several | - | - | - Closed in the default model.
Val exporter | Valine [chloroplast] -> Valine [cytosol] | several | - | - | - Closed in the default model.
Val diffusion | Valine [cytosol] -> Valine [peroxisome] | several | - | - | - Closed in the default model.
Val importer | Valine [cytosol] -> Valine [mitochondrion] | several | - | - | - Closed in the default model.
Dicarboxylate carrier | Malate [cytosol] + Orthophosphate [mitochondrion] -> Orthophosphate [cytosol] + Malate [mitochondrion] | several | - | - | - Closed in the default model.
Dicarboxylate transporter | alpha-Ketoglutarate, 2-Oxoglutarate [cytosol] + Malate [chloroplast] -> Malate [cytosol] + alpha-Ketoglutarate, 2-Oxoglutarate [chloroplast] | several | - | - | - Closed in the default model.
Dicarboxylate transporter | Glutamate [chloroplast] + Malate [cytosol] -> Glutamate [cytosol] + Malate [chloroplast] | several | - | - | - Closed in the default model.
B0,+-type amino acid transporter 1 | Glutamate [cytosol] <-> Glutamate [mitochondrion] | several | - | - | -
Pro/Glu antiporter | Proline [cytosol] + Glutamate [mitochondrion] -> Glutamate [cytosol] + Proline [mitochondrion] | several | - | - | - Closed in the default model.
Glu diffusion | Glutamate [cytosol] -> Glutamate [peroxisome] | several | - | - | - Closed in the default model.
Glu importer | Glutamate [cytosol] -> Glutamate [chloroplast] | several | - | - | -
Di-/ri-carboxylate carrier | Malate [cytosol] + Citrate [mitochondrion] -> Malate [mitochondrion] + Citrate [cytosol] | several | - | - | - Closed in the default model.
Di-/ri-carboxylate carrier | Malate [cytosol] + Isocitrate [mitochondrion] -> Isocitrate [cytosol] + Malate [mitochondrion] | several | - | - | - Closed in the default model.
Mal diffusion | Malate [cytosol] <-> Malate [peroxisome] | several | - | - | -

Subsystem: transport